One subsystem of SRR9205980.asm1 (Gibbons-Lab/2021_microbiome_course_data), a genome-scale metabolic model of an organism or community that the file does not name: 21 reactions and 15 genes.
The model file names no subsystems; reactions are grouped by the subsystem or pathway that their identifiers have in BiGG, VMH, KEGG or MetaCyc, so a group may be only a fragment of its pathway.

reaction | equation | compartment | EC | gene rule | PMID
Allantoate amidinohydrolase  reversible | Allantoate + H2O <=> (-)-Ureidoglycolate + Urea | cytosol | 3.5.3.4 | - | -
N-Formyl-L-glutamate amidohydrolase | N-Formyl-L-glutamate + H2O => Formate + L-Glutamate + H+ | cytosol | 3.5.1.68 | - | -
Histidinol-phosphate transaminase | L-Glutamate + 3-(Imidazol-4-yl)-2-oxopropyl phosphate => 2-Oxoglutarate + L-Histidinol phosphate | cytosol | 2.6.1.9 | k141_37_30 | -
Histidinol-phosphatase | H2O + L-Histidinol phosphate => L-Histidinol + Phosphate | cytosol | 3.1.3.15 | k141_37_31 or k141_63_19 | -
Histidinol dehydrogenase, cytosol | H2O + L-Histidinol + 2 Nicotinamide adenine dinucleotide => 3 H+ + L-Histidine + 2 Nicotinamide adenine dinucleotide - reduced | cytosol | 1.1.1.23 | k141_37_29 | -
Histidase r | L-Histidine => Ammonium + Urocanate | cytosol | 4.3.1.3 | k141_47_15 | -
Urocanase | H2O + Urocanate => 4-Imidazolone-5-propanoate | cytosol | 4.2.1.49 | k141_47_14 | -
4 Imidazolone 5 propanoate propionase | 4-Imidazolone-5-propanoate + H2O => N-Formimino-L-glutamate | cytosol | - | k141_47_16 | -
N Formimino L glutamate formiminohydrolase | H2O + N-Formimino-L-glutamate => Formamide + L-Glutamate | cytosol | - | - | -
Imidazolonepropionase | 4-Imidazolone-5-propanoate + H2O => N-Formimidoyl-L-glutamate | cytosol | 3.5.2.7 | k141_47_16 | -
Formimidoyltransferase cyclodeaminase | N-Formimidoyl-L-glutamate + 5,6,7,8-Tetrahydrofolate => 5-Formiminotetrahydrofolate + L-Glutamate | cytosol | 2.1.2.5, 4.3.1.4 | k141_47_13 | -
Histidinol dehydrogenase | H2O + L-Histidinol + 2 Nicotinamide adenine dinucleotide => 3 H+ + L-Histidine + 2 Nicotinamide adenine dinucleotide - reduced | cytosol | 1.1.1.23 | k141_37_29 | -
Histidinol dehydrogenase step (Histidinal forming) | L-Histidinol + Nicotinamide adenine dinucleotide <=> H+ + L-histidinal + Nicotinamide adenine dinucleotide - reduced | cytosol | - | k141_37_29 | -
Histidinol dehydrogenase (histidine forming) | H2O + L-histidinal + Nicotinamide adenine dinucleotide => 2 H+ + L-Histidine + Nicotinamide adenine dinucleotide - reduced | cytosol | - | k141_37_29 | -
Phosphoribosylpyrophosphate synthetase | ATP + Alpha-D-Ribose 5-phosphate <=> AMP + H+ + 5-Phospho-alpha-D-ribose 1-diphosphate | cytosol | 2.7.6.1 | k141_37_235 | -
ATP phosphoribosyltransferase | ATP + 5-Phospho-alpha-D-ribose 1-diphosphate => Diphosphate + 1-(5-Phosphoribosyl)-ATP | cytosol | 2.4.2.17 | k141_37_28 | -
Phosphoribosyl-ATP pyrophosphatase | H2O + 1-(5-Phosphoribosyl)-ATP => H+ + Diphosphate + 1-(5-Phosphoribosyl)-AMP | cytosol | 3.6.1.31 | k141_37_29 or k141_37_35 or k141_63_63 | -
Phosphoribosyl-AMP cyclohydrolase | H2O + 1-(5-Phosphoribosyl)-AMP => 1-(5-Phosphoribosyl)-5-[(5-phosphoribosylamino)methylideneamino]imidazole-4-carboxamide | cytosol | 3.5.4.19 | k141_37_29 or k141_37_35 | -
1-(5-phosphoribosyl)-5-[(5-phosphoribosylamino)methylideneamino)imidazole-4-carboxamide isomerase | 1-(5-Phosphoribosyl)-5-[(5-phosphoribosylamino)methylideneamino]imidazole-4-carboxamide <=> 5-[(5-phospho-1-deoxyribulos-1-ylamino)methylideneamino]-1-(5-phosphoribosyl)imidazole-4-carboxamide | cytosol | 5.3.1.16 | k141_37_33 or k141_37_34 | -
Imidazole-glycerol-3-phosphate synthase | L-Glutamine + 5-[(5-phospho-1-deoxyribulos-1-ylamino)methylideneamino]-1-(5-phosphoribosyl)imidazole-4-carboxamide => 5-Amino-1-(5-Phospho-D-ribosyl)imidazole-4-carboxamide + D-erythro-1-(Imidazol-4-yl)glycerol 3-phosphate + L-Glutamate + H+ | cytosol | 2.4.2.-, 4.1.3.- | k141_37_32 or k141_37_34 or (k141_37_32 and k141_37_34) | -
Imidazoleglycerol-phosphate dehydratase | D-erythro-1-(Imidazol-4-yl)glycerol 3-phosphate => H2O + 3-(Imidazol-4-yl)-2-oxopropyl phosphate | cytosol | 4.2.1.19 | k141_37_31 | -

Genes: k141_47_16, k141_37_28, k141_47_13, k141_37_29, k141_47_15, k141_37_31, k141_63_19, k141_37_30, k141_37_32, k141_37_34, k141_37_35, k141_63_63, k141_37_33, k141_37_235, k141_47_14

Subsystem: Histidine metabolism